A KEGG organism pathway
Organism: Vibrio owensii (Prokaryotes > Bacteria > other Gammaproteobacteria > Vibrio) (part 7 of 9)
Projected from a reference pathway through KEGG orthologs, so not all of it need apply to this organism.

[Further reactions]
* Glycerone phosphate <=> Methylglyoxal. Glycerone phosphate <=> Methylglyoxal + Orthophosphate (R01016, EC 4.2.3.3). Catalysed by methylglyoxal synthase: A9237_22425.
* 2-Deoxy-5-keto-D-gluconic acid 6-phosphate <=> 2-Deoxy-5-keto-D-gluconic acid. 2-Deoxy-5-keto-D-gluconic acid + ATP <=> 2-Deoxy-5-keto-D-gluconic acid 6-phosphate + ADP (R05661, EC 2.7.1.92). Catalysed by 5-dehydro-2-deoxygluconokinase: A9237_25155.
* GTP <=> GMP. GTP + H2O <=> GMP + Diphosphate (R00426, EC 3.6.1.9). Catalysed by nucleoside triphosphate diphosphatase: A9237_11025.
* GTP <=> Guanosine 3'-diphosphate 5'-triphosphate. ATP + GTP <=> AMP + Guanosine 3'-diphosphate 5'-triphosphate (R00429, EC 2.7.6.5). Catalysed by GTP pyrophosphokinase: A9237_11020; GTP diphosphokinase / guanosine-3',5'-bis(diphosphate) 3'-diphosphatase: A9237_07430.
* Guanosine 3'-diphosphate 5'-triphosphate <=> Guanosine 3',5'-bis(diphosphate). Guanosine 3'-diphosphate 5'-triphosphate + H2O <=> Guanosine 3',5'-bis(diphosphate) + Orthophosphate (R03409, EC 3.6.1.11, 3.6.1.40). Catalysed by exopolyphosphatase / guanosine-5'-triphosphate,3'-diphosphate pyrophosphatase: A9237_05520, A9237_08625.
* Guanosine 3',5'-bis(diphosphate) <=> GDP. Guanosine 3',5'-bis(diphosphate) + H2O <=> GDP + Diphosphate (R00336, EC 3.1.7.2). Catalysed by GTP diphosphokinase / guanosine-3',5'-bis(diphosphate) 3'-diphosphatase: A9237_07430.
* GDP <=> GTP. GTP + Pyruvate <=> GDP + Phosphoenolpyruvate (R00430, EC 2.7.1.40). Catalysed by pyruvate kinase: A9237_06455, A9237_13880.
* GTP <=> 3',5'-Cyclic GMP. GTP <=> 3',5'-Cyclic GMP + Diphosphate (R00434, EC 4.6.1.1). Catalysed by adenylate cyclase, class 1: A9237_08720; adenylate cyclase, class 2: A9237_00825.
* GMP <=> Guanosine. ATP + Guanosine <=> ADP + GMP (R01228, EC 2.7.1.73). Catalysed by inosine kinase: A9237_02260, A9237_20730.
* Guanine <=> GMP. GMP + Diphosphate <=> Guanine + 5-Phospho-alpha-D-ribose 1-diphosphate (R01229, EC 2.4.2.22, 2.4.2.8). Catalysed by hypoxanthine phosphoribosyltransferase: A9237_11355; xanthine phosphoribosyltransferase: A9237_05040.
* Xanthine <=> Xanthosine 5'-phosphate. Xanthosine 5'-phosphate + Diphosphate <=> Xanthine + 5-Phospho-alpha-D-ribose 1-diphosphate (R02142, EC 2.4.2.22, 2.4.2.8). Catalysed by hypoxanthine phosphoribosyltransferase: A9237_11355; xanthine phosphoribosyltransferase: A9237_05040.
* Xanthosine 5'-phosphate <=> Xanthosine. Xanthosine 5'-phosphate + H2O <=> Xanthosine + Orthophosphate (R02719, EC 3.1.3.5). Catalysed by 5'-nucleotidase: A9237_20825; 5'/3'-nucleotidase: A9237_11060; 5'-nucleotidase / UDP-sugar diphosphatase: ushA.
* Xanthosine <=> Xanthine. Xanthosine + Orthophosphate <=> Xanthine + alpha-D-Ribose 1-phosphate (R02297, EC 2.4.2.1). Catalysed by purine-nucleoside phosphorylase: A9237_01085, A9237_11755, A9237_18025; purine/pyrimidine-nucleoside phosphorylase: A9237_26570.
* dGTP <=> dGMP. dGTP + H2O <=> dGMP + Diphosphate (R01855, EC 3.6.1.-). Catalysed by XTP/dITP diphosphohydrolase: A9237_10750.
* dGTP <=> Deoxyguanosine. dGTP + H2O <=> Deoxyguanosine + Triphosphate (R01856, EC 3.1.5.1). Catalysed by dGTPase: A9237_03725.
* Deoxyguanosine <=> dGMP. dGMP + H2O <=> Deoxyguanosine + Orthophosphate (R01968, EC 3.1.3.5, 3.1.3.89). Catalysed by 5'-nucleotidase: A9237_20825; 5'/3'-nucleotidase: A9237_11060; 5'-deoxynucleotidase: A9237_03720; 5'-nucleotidase / UDP-sugar diphosphatase: ushA.
* Deoxyguanosine <=> Guanine. Deoxyguanosine + Orthophosphate <=> Guanine + 2-Deoxy-D-ribose 1-phosphate (R01969, EC 2.4.2.1). Catalysed by purine-nucleoside phosphorylase: A9237_01085, A9237_11755, A9237_18025.
* GTP <=> dGTP. GTP + Formate <=> dGTP + CO2 + H2O (R11633, EC 1.1.98.6). Catalysed by ribonucleoside-triphosphate reductase (formate): A9237_21255.
* Dihydrofolate <=> Folate. Dihydrofolate + NAD+ <=> Folate + NADH + H+ (R02235, EC 1.5.1.3). Catalysed by dihydrofolate reductase: A9237_06565.
* Folate <=> Tetrahydrofolate. Tetrahydrofolate + 2 NAD+ <=> Folate + 2 NADH + 2 H+ (R00937, EC 1.5.1.3). Catalysed by dihydrofolate reductase: A9237_06565.
* Tetrahydrofolate <=> 10-Formyltetrahydrofolate. 10-Formyltetrahydrofolate + H2O <=> Formate + Tetrahydrofolate (R00944, EC 3.5.1.10). Catalysed by formyltetrahydrofolate deformylase: A9237_03985.
* Folinic acid <=> 5,10-Methenyltetrahydrofolate. ATP + Folinic acid + H+ <=> ADP + Orthophosphate + 5,10-Methenyltetrahydrofolate (R02301, EC 6.3.3.2). Catalysed by 5-formyltetrahydrofolate cyclo-ligase: A9237_10890.
* Tetrahydrofolate <=> 10-Formyltetrahydrofolate. L-Methionyl-tRNA + 10-Formyltetrahydrofolate <=> Tetrahydrofolate + N-Formylmethionyl-tRNA (R03940, EC 2.1.2.9). Catalysed by methionyl-tRNA formyltransferase: A9237_08125.
* Tetrahydrofolate <=> 5,10-Methenyltetrahydrofolate. 5'-Phosphoribosylglycinamide + 5,10-Methenyltetrahydrofolate + H2O <=> 5'-Phosphoribosyl-N-formylglycinamide + Tetrahydrofolate (R04326, EC 2.1.2.2). Catalysed by phosphoribosylglycinamide formyltransferase 1: A9237_12620.
* Folate <=> Tetrahydrofolate. Tetrahydrofolate + 2 NADP+ <=> Folate + 2 NADPH + 2 H+ (R00940, EC 1.5.1.3). Catalysed by dihydrofolate reductase: A9237_06565.
* Dihydrofolate <=> Folate. Dihydrofolate + NADP+ <=> Folate + NADPH + H+ (R02236, EC 1.5.1.3). Catalysed by dihydrofolate reductase: A9237_06565.
* L-Methionine <=> Methanethiol. O-Acetyl-L-homoserine + Methanethiol <=> L-Methionine + Acetate (R00651, EC 2.5.1.49). Catalysed by O-acetylhomoserine (thiol)-lyase: A9237_05235.
* Thiosulfate <=> Sulfite. Thiosulfate + Cyanide ion <=> Sulfite + Thiocyanate (R01931, EC 2.8.1.1). Catalysed by thiosulfate/3-mercaptopyruvate sulfurtransferase: A9237_01950, A9237_22980; thiosulfate sulfurtransferase: A9237_08890; thiosulfate sulfurtransferase: A9237_24535.
* P1,P4-Bis(5'-adenosyl)tetraphosphate <=> ADP. P1,P4-Bis(5'-adenosyl)tetraphosphate + H2O <=> 2 ADP (R00125, EC 3.6.1.41). Catalysed by bis(5'-nucleosyl)-tetraphosphatase (symmetrical): A9237_06560.
* AMP <=> Adenine. AMP + H2O <=> Adenine + D-Ribose 5-phosphate (R00182, EC 3.2.2.4). Catalysed by pyrimidine/purine-5'-nucleotide nucleosidase: A9237_04920.
* Adenosine <=> Adenine. Adenosine + Orthophosphate <=> Adenine + alpha-D-Ribose 1-phosphate (R01561, EC 2.4.2.1). Catalysed by purine-nucleoside phosphorylase: A9237_01085, A9237_11755, A9237_18025; purine-nucleoside/S-methyl-5'-thioadenosine phosphorylase / adenosine deaminase: A9237_05610; purine/pyrimidine-nucleoside phosphorylase: A9237_26570.
* AMP <=> Adenine. AMP + Diphosphate <=> Adenine + 5-Phospho-alpha-D-ribose 1-diphosphate (R00190, EC 2.4.2.7). Catalysed by adenine phosphoribosyltransferase: A9237_13175.
* ATP <=> AMP. ATP + H2O <=> AMP + Diphosphate (R00087, EC 3.6.1.9). Catalysed by nucleoside triphosphate diphosphatase: A9237_11025.
* ATP <=> 3',5'-Cyclic AMP. ATP <=> 3',5'-Cyclic AMP + Diphosphate (R00089, EC 4.6.1.1). Catalysed by adenylate cyclase, class 1: A9237_08720; adenylate cyclase, class 2: A9237_00825.
* 3',5'-Cyclic AMP <=> AMP. 3',5'-Cyclic AMP + H2O <=> AMP (R00191, EC 3.1.4.53). Catalysed by 3',5'-cyclic-AMP phosphodiesterase: A9237_01415, A9237_06240.
* dATP <=> dADP. dATP + Pyruvate <=> dADP + Phosphoenolpyruvate (R01138, EC 2.7.1.40). Catalysed by pyruvate kinase: A9237_06455, A9237_13880.
* dADP <=> dAMP. ATP + dAMP <=> ADP + dADP (R01547, EC 2.7.4.3). Catalysed by adenylate kinase: A9237_04185.
* dAMP <=> Deoxyadenosine. dAMP + H2O <=> Deoxyadenosine + Orthophosphate (R02088, EC 3.1.3.5, 3.1.3.89). Catalysed by 5'-nucleotidase: A9237_20825; 5'/3'-nucleotidase: A9237_11060; 5'-deoxynucleotidase: A9237_03720; 5'-nucleotidase / UDP-sugar diphosphatase: ushA.
* Deoxyadenosine <=> Deoxyinosine. Deoxyadenosine + H2O <=> Deoxyinosine + Ammonia (R02556, EC 3.5.4.4). Catalysed by adenosine deaminase: A9237_07650.
* Deoxyadenosine <=> Adenine. Deoxyadenosine + Orthophosphate <=> Adenine + 2-Deoxy-D-ribose 1-phosphate (R02557, EC 2.4.2.1). Catalysed by purine-nucleoside phosphorylase: A9237_01085, A9237_11755, A9237_18025.
* ATP <=> dATP. ATP + Formate <=> dATP + CO2 + H2O (R11634, EC 1.1.98.6). Catalysed by ribonucleoside-triphosphate reductase (formate): A9237_21255.
* Sulfite <=> Hydrogen sulfide. Sulfite + 3 NADH + 3 H+ <=> Hydrogen sulfide + 3 NAD+ + 3 H2O (R10146). Catalysed by anaerobic sulfite reductase subunit C: A9237_25305; anaerobic sulfite reductase subunit A: A9237_25295; anaerobic sulfite reductase subunit B: A9237_25300.
* Dimethyl sulfide <=> Dimethyl sulfoxide. Dimethyl sulfide + Menaquinone + H2O <=> Dimethyl sulfoxide + Menaquinol (R09501, EC 1.8.5.3). Catalysed by anaerobic dimethyl sulfoxide reductase subunit A: A9237_15800; anaerobic dimethyl sulfoxide reductase subunit B: A9237_15805; anaerobic dimethyl sulfoxide reductase subunit C: A9237_15810.
* L-Methionine <=> L-Methionine S-oxide. L-Methionine + Thioredoxin disulfide + H2O <=> L-Methionine S-oxide + Thioredoxin (R02025, EC 1.8.4.14). Catalysed by L-methionine (R)-S-oxide reductase: A9237_00110.
* Cob(I)yrinate a,c diamide <=> Adenosyl cobyrinate a,c diamide. Cob(I)yrinate a,c diamide + ATP <=> Adenosyl cobyrinate a,c diamide + Triphosphate (R05220, EC 2.5.1.17). Catalysed by cob(I)alamin adenosyltransferase: A9237_13750.
* 1-(5'-Phosphoribosyl)-5-amino-4-imidazolecarboxamide <=> 5-Amino-4-imidazolecarboxyamide. 1-(5'-Phosphoribosyl)-5-amino-4-imidazolecarboxamide + Diphosphate <=> 5-Amino-4-imidazolecarboxyamide + 5-Phospho-alpha-D-ribose 1-diphosphate (R04378, EC 2.4.2.7). Catalysed by adenine phosphoribosyltransferase: A9237_13175.
* IMP <=> Inosine. ATP + Inosine <=> ADP + IMP (R01131, EC 2.7.1.73). Catalysed by inosine kinase: A9237_02260, A9237_20730.
* Hypoxanthine <=> Adenine. Adenine + H2O <=> Hypoxanthine + Ammonia (R01244, EC 3.5.4.2). Catalysed by adenine deaminase: A9237_23710.
* Hypoxanthine <=> Deoxyinosine. Deoxyinosine + Orthophosphate <=> Hypoxanthine + 2-Deoxy-D-ribose 1-phosphate (R02748, EC 2.4.2.1). Catalysed by purine-nucleoside phosphorylase: A9237_01085, A9237_11755, A9237_18025.
* IMP <=> Hypoxanthine. IMP + Diphosphate <=> Hypoxanthine + 5-Phospho-alpha-D-ribose 1-diphosphate (R01132, EC 2.4.2.8). Catalysed by hypoxanthine phosphoribosyltransferase: A9237_11355.
* IMP <=> GMP. IMP + Ammonia + NADP+ <=> GMP + NADPH + H+ (R01134, EC 1.7.1.7). Catalysed by GMP reductase: A9237_22900.
* Dimethylallyl diphosphate <=> tRNA containing 6-isopentenyladenosine. Dimethylallyl diphosphate + tRNA adenine <=> Diphosphate + tRNA containing 6-isopentenyladenosine (R01122, EC 2.5.1.75). Catalysed by tRNA dimethylallyltransferase: A9237_09650.
* 3-Methyl-2-oxobutanoic acid <=> L-Valine. L-Valine + Pyruvate <=> 3-Methyl-2-oxobutanoic acid + L-Alanine (R01215, EC 2.6.1.66). Catalysed by valine--pyruvate aminotransferase: A9237_08385; alanine-synthesizing transaminase: A9237_03715.
* 3-Methyl-2-oxobutanoic acid <=> [Dihydrolipoyllysine-residue (2-methylpropanoyl)transferase] S-(2-methylpropanoyl)dihydrolipoyllysine. 3-Methyl-2-oxobutanoic acid + Enzyme N6-(lipoyl)lysine <=> [Dihydrolipoyllysine-residue (2-methylpropanoyl)transferase] S-(2-methylpropanoyl)dihydrolipoyllysine + CO2 (R01701, EC 1.2.4.4). Catalysed by 2-oxoisovalerate dehydrogenase E1 component subunit alpha: A9237_19910; 2-oxoisovalerate dehydrogenase E1 component subunit beta: A9237_19905.
* 2-Oxobutanoate <=> Propanoyl-CoA. 2-Oxobutanoate + CoA <=> Propanoyl-CoA + Formate (R06987, EC 2.3.1.54). Catalysed by formate C-acetyltransferase: A9237_03355, A9237_13560.
* 2-Oxobutanoate <=> 2-(alpha-Hydroxypropyl)thiamine diphosphate. 2-Oxobutanoate + Thiamin diphosphate <=> 2-(alpha-Hydroxypropyl)thiamine diphosphate + CO2 (R10996, EC 1.2.4.4). Catalysed by 2-oxoisovalerate dehydrogenase E1 component subunit alpha: A9237_19910; 2-oxoisovalerate dehydrogenase E1 component subunit beta: A9237_19905.
* 2-(alpha-Hydroxypropyl)thiamine diphosphate <=> Enzyme N6-(S-propyldihydrolipoyl)lysine. 2-(alpha-Hydroxypropyl)thiamine diphosphate + Enzyme N6-(lipoyl)lysine <=> Enzyme N6-(S-propyldihydrolipoyl)lysine + Thiamin diphosphate (R10997, EC 1.2.4.4). Catalysed by 2-oxoisovalerate dehydrogenase E1 component subunit alpha: A9237_19910; 2-oxoisovalerate dehydrogenase E1 component subunit beta: A9237_19905.
* (S)-3-Methyl-2-oxopentanoic acid <=> [Dihydrolipoyllysine-residue (2-methylpropanoyl)transferase] S-(2-methylbutanoyl)dihydrolipoyllysine. (S)-3-Methyl-2-oxopentanoic acid + Enzyme N6-(lipoyl)lysine <=> [Dihydrolipoyllysine-residue (2-methylpropanoyl)transferase] S-(2-methylbutanoyl)dihydrolipoyllysine + CO2 (R04225, EC 1.2.4.4). Catalysed by 2-oxoisovalerate dehydrogenase E1 component subunit alpha: A9237_19910; 2-oxoisovalerate dehydrogenase E1 component subunit beta: A9237_19905.
* (S)-2-Methylbutanoyl-CoA <=> [Dihydrolipoyllysine-residue (2-methylpropanoyl)transferase] S-(2-methylbutanoyl)dihydrolipoyllysine. (S)-2-Methylbutanoyl-CoA + Enzyme N6-(dihydrolipoyl)lysine <=> CoA + [Dihydrolipoyllysine-residue (2-methylpropanoyl)transferase] S-(2-methylbutanoyl)dihydrolipoyllysine (R03174, EC 2.3.1.168). Catalysed by 2-oxoisovalerate dehydrogenase E2 component (dihydrolipoyl transacylase): A9237_19900.
* D-Fructose <=> D-Fructose 6-phosphate. ATP + D-Fructose <=> ADP + D-Fructose 6-phosphate (R00760, EC 2.7.1.4). Catalysed by fructokinase: A9237_01405.
* D-Fructose 1-phosphate <=> Glycerone phosphate. D-Fructose 1-phosphate <=> Glycerone phosphate + D-Glyceraldehyde (R02568, EC 4.1.2.13). Catalysed by fructose-bisphosphate aldolase, class II: A9237_10850, A9237_25145.
* D-Fructose 1-phosphate <=> D-Fructose 1,6-bisphosphate. ATP + D-Fructose 1-phosphate <=> ADP + D-Fructose 1,6-bisphosphate (R13203, EC 2.7.1.56). Catalysed by 1-phosphofructokinase: A9237_20650.
* D-Fructose <=> D-Fructose 1-phosphate. Protein N(pi)-phospho-L-histidine + D-Fructose <=> Protein histidine + D-Fructose 1-phosphate (R03232, EC 2.7.1.202). Catalysed by fructose PTS system EIIA component: A9237_24465; fructose PTS system EIIB component: A9237_18415; fructose PTS system EIIBC or EIIC component: A9237_20645.
* alpha-D-Glucose <=> beta-D-Glucose (R01602, EC 5.1.3.3). Catalysed by aldose 1-epimerase: galM.
* alpha-D-Glucose 6-phosphate <=> alpha-D-Glucose. Protein N(pi)-phospho-L-histidine + D-Glucose <=> Protein histidine + alpha-D-Glucose 6-phosphate (R02738, EC 2.7.1.199). Catalysed by sugar PTS system EIIA component: A9237_04370; glucose PTS system EIICB or EIICBA component: A9237_11975, A9237_13855; maltose/glucose PTS system EIICB component: A9237_24440.
* CTP <=> CMP. CTP + H2O <=> CMP + Diphosphate (R00515, EC 3.6.1.9, 3.6.1.-). Catalysed by nucleoside triphosphate diphosphatase: A9237_11025; nucleoside triphosphate pyrophosphatase: A9237_10315.
* CMP <=> Cytosine. CMP + H2O <=> Cytosine + D-Ribose 5-phosphate (R00510, EC 3.2.2.10). Catalysed by pyrimidine/purine-5'-nucleotide nucleosidase: A9237_04920.
* CMP <=> Cytidine. CMP + H2O <=> Cytidine + Orthophosphate (R00511, EC 3.1.3.5, 3.1.3.-). Catalysed by 5'-nucleotidase: A9237_20825; 5'/3'-nucleotidase: A9237_11060; pyrimidine 5'-nucleotidase: A9237_17160; 5'-nucleotidase / UDP-sugar diphosphatase: ushA.
* Cytidine <=> Uridine. Cytidine + H2O <=> Uridine + Ammonia (R01878, EC 3.5.4.5). Catalysed by cytidine deaminase: A9237_01370.
* Uracil <=> Cytosine. Cytosine + H2O <=> Uracil + Ammonia (R00974, EC 3.5.4.1). Catalysed by cytosine/creatinine deaminase: A9237_18945.
* Cytidine <=> Cytosine. Cytidine + Orthophosphate <=> Cytosine + alpha-D-Ribose 1-phosphate (R02296, EC 2.4.2.2). Catalysed by purine/pyrimidine-nucleoside phosphorylase: A9237_26570.
* CMP <=> Cytidine. ATP + Cytidine <=> ADP + CMP (R00513, EC 2.7.1.48). Catalysed by uridine kinase: A9237_13740.
* CMP <=> Cytidine. UTP + Cytidine <=> UDP + CMP (R00516). Catalysed by uridine kinase: A9237_13740.
* CMP <=> Cytidine. GTP + Cytidine <=> GDP + CMP (R00517, EC 2.7.1.48). Catalysed by uridine kinase: A9237_13740.
* CMP <=> Cytidine. dATP + Cytidine <=> dADP + CMP (R01548). Catalysed by uridine kinase: A9237_13740.
* CMP <=> Cytidine. dGTP + Cytidine <=> dGDP + CMP (R02091). Catalysed by uridine kinase: A9237_13740.
* CMP <=> Cytidine. dCTP + Cytidine <=> dCDP + CMP (R02371). Catalysed by uridine kinase: A9237_13740.
* CMP <=> Cytidine. dUTP + Cytidine <=> dUDP + CMP (R02372). Catalysed by uridine kinase: A9237_13740.
* CDP <=> CMP. ATP + CMP <=> ADP + CDP (R00512, EC 2.7.4.25). Catalysed by CMP/dCMP kinase: A9237_13925.
* dUDP <=> dUMP. ATP + dUMP <=> ADP + dUDP (R02098, EC 2.7.4.9). Catalysed by dTMP kinase: A9237_13840.
* dUMP <=> dCMP. dCMP + H2O <=> dUMP + Ammonia (R01663, EC 3.5.4.12). Catalysed by dCMP deaminase: A9237_19245.
* dUTP <=> UTP. UTP + Formate <=> dUTP + CO2 + H2O (R11635, EC 1.1.98.6). Catalysed by ribonucleoside-triphosphate reductase (formate): A9237_21255.
* CTP <=> dCTP. CTP + Formate <=> dCTP + CO2 + H2O (R11636, EC 1.1.98.6). Catalysed by ribonucleoside-triphosphate reductase (formate): A9237_21255.
* Glutaconyl-1-CoA <=> Crotonoyl-CoA. Glutaconyl-1-CoA <=> Crotonoyl-CoA + CO2 (R03028, EC 1.3.8.6, 7.2.4.5). Catalysed by carboxybiotin decarboxylase: A9237_11205.
* L-Serine <=> D-Serine (R00589, EC 5.1.1.10). Catalysed by amino-acid racemase: A9237_22570.
* D-Serine <=> Pyruvate. D-Serine <=> Pyruvate + Ammonia (R00221, EC 4.3.1.18). Catalysed by D-serine dehydratase: A9237_01670.
* L-Serine <=> Dehydroalanine. L-Serine <=> Dehydroalanine + H2O (R00590, EC 4.3.1.17). Catalysed by L-serine dehydratase: A9237_14875, A9237_17365, A9237_25330.
* L-Serine <=> 5,10-Methylenetetrahydromethanopterin. L-Serine + 5,6,7,8-Tetrahydromethanopterin <=> 5,10-Methylenetetrahydromethanopterin + Glycine + H2O (R09099, EC 2.1.2.1). Catalysed by glycine hydroxymethyltransferase: glyA.
* D-Glycerate <=> 2-Hydroxy-3-oxopropanoate. D-Glycerate + NAD+ <=> 2-Hydroxy-3-oxopropanoate + NADH + H+ (R01745, EC 1.1.1.60). Catalysed by 2-hydroxy-3-oxopropionate reductase: A9237_12085.
* D-Glycerate <=> 2-Hydroxy-3-oxopropanoate. D-Glycerate + NADP+ <=> 2-Hydroxy-3-oxopropanoate + NADPH + H+ (R01747, EC 1.1.1.60). Catalysed by 2-hydroxy-3-oxopropionate reductase: A9237_12085.
* Chitin <=> N-Acetyl-D-glucosamine. Chitin + H2O <=> N-Acetyl-D-glucosamine + Chitin (R01206, EC 3.2.1.14). Catalysed by chitinase: A9237_12340, A9237_21655, A9237_26560.
* Chitin <=> Chitobiose. Chitin + H2O <=> Chitobiose + Chitin (R02334, EC 3.2.1.14). Catalysed by chitinase: A9237_12340, A9237_21655, A9237_26560.
* Chitobiose <=> N-Acetyl-D-glucosamine. Chitobiose + H2O <=> 2 N-Acetyl-D-glucosamine (R00022, EC 3.2.1.52). Catalysed by beta-N-acetylhexosaminidase: A9237_05680; hexosaminidase: A9237_04535, A9237_11480, A9237_23365.
* Chitobiose <=> N-Acetyl-alpha-D-glucosamine 1-phosphate. Chitobiose + Orthophosphate <=> N-Acetyl-D-glucosamine + N-Acetyl-alpha-D-glucosamine 1-phosphate (R09942, EC 2.4.1.280). Catalysed by N,N'-diacetylchitobiose phosphorylase: A9237_11475.
* Uroporphyrinogen I <=> Coproporphyrinogen I. Uroporphyrinogen I <=> Coproporphyrinogen I + 4 CO2 (R04972, EC 4.1.1.37). Catalysed by uroporphyrinogen decarboxylase: A9237_09140.
* Heme <=> Heme O. Heme + H2O + trans,trans-Farnesyl diphosphate <=> Heme O + Diphosphate (R07411, EC 2.5.1.141). Catalysed by heme o synthase: A9237_19720, A9237_23035.
* Heme O <=> Heme A. Heme O + H2O + 2 Acceptor <=> Heme A + 2 Reduced acceptor (R07412, EC 1.17.99.9). Catalysed by heme a synthase: A9237_23040.
* L-Proline <=> 1-Pyrroline-2-carboxylate. L-Proline + NAD+ <=> 1-Pyrroline-2-carboxylate + NADH + H+ (R01246, EC 1.5.1.49). Catalysed by 1-pyrroline-2-carboxylate reductase [NAD(P)H]: A9237_01110.
* L-Proline <=> 1-Pyrroline-2-carboxylate. L-Proline + NADP+ <=> 1-Pyrroline-2-carboxylate + NADPH + H+ (R01249, EC 1.5.1.49). Catalysed by 1-pyrroline-2-carboxylate reductase [NAD(P)H]: A9237_01110.
* Hydroxyproline <=> L-1-Pyrroline-3-hydroxy-5-carboxylate. Hydroxyproline + NAD+ <=> L-1-Pyrroline-3-hydroxy-5-carboxylate + NADH + H+ (R03291, EC 1.5.1.2). Catalysed by pyrroline-5-carboxylate reductase: A9237_10770.
* Hydroxyproline <=> L-1-Pyrroline-3-hydroxy-5-carboxylate. Hydroxyproline + NADP+ <=> L-1-Pyrroline-3-hydroxy-5-carboxylate + NADPH + H+ (R03293, EC 1.5.1.2). Catalysed by pyrroline-5-carboxylate reductase: A9237_10770.
* alpha-D-Ribose 1-phosphate <=> D-Ribose 5-phosphate (R01057, EC 5.4.2.2, 5.4.2.7). Catalysed by phosphoglucomutase: A9237_04100; phosphopentomutase: A9237_11750.
* UMP <=> UTP. UTP + H2O <=> UMP + Diphosphate (R00662, EC 3.6.1.9, 3.6.1.-). Catalysed by nucleoside triphosphate diphosphatase: A9237_11025; nucleoside triphosphate pyrophosphatase: A9237_10315; UTP pyrophosphatase: A9237_01155.
* UMP <=> Uridine. UMP + H2O <=> Uridine + Orthophosphate (R00963, EC 3.1.3.5, 3.1.3.-). Catalysed by 5'-nucleotidase: A9237_20825; 5'/3'-nucleotidase: A9237_11060; pyrimidine 5'-nucleotidase: A9237_17160; 5'-nucleotidase / UDP-sugar diphosphatase: ushA.
* UMP <=> Uracil. UMP + Diphosphate <=> Uracil + 5-Phospho-alpha-D-ribose 1-diphosphate (R00966, EC 2.4.2.9). Catalysed by uracil phosphoribosyltransferase: A9237_12630.
* UMP <=> Uridine. UTP + Uridine <=> UDP + UMP (R00967). Catalysed by uridine kinase: A9237_13740.
* UMP <=> Uridine. GTP + Uridine <=> GDP + UMP (R00968, EC 2.7.1.48). Catalysed by uridine kinase: A9237_13740.
* UMP <=> Uridine. ITP + Uridine <=> IDP + UMP (R00970). Catalysed by uridine kinase: A9237_13740.
* UMP <=> Uridine. dGTP + Uridine <=> dGDP + UMP (R01880). Catalysed by uridine kinase: A9237_13740.
* UMP <=> Uridine. dTTP + Uridine <=> dTDP + UMP (R02097). Catalysed by uridine kinase: A9237_13740.
* UMP <=> Uridine. dCTP + Uridine <=> dCDP + UMP (R02327). Catalysed by uridine kinase: A9237_13740.
* UMP <=> Uridine. dUTP + Uridine <=> dUDP + UMP (R02332). Catalysed by uridine kinase: A9237_13740.
* UMP <=> Uracil. UMP + H2O <=> Uracil + D-Ribose 5-phosphate (R12955, EC 3.2.2.10). Catalysed by pyrimidine/purine-5'-nucleotide nucleosidase: A9237_04920.
* Riboflavin <=> FMN. FMN + H2O <=> Riboflavin + Orthophosphate (R00548, EC 3.1.3.102, 3.1.3.2). Catalysed by acid phosphatase (class A): A9237_20430; FMN hydrolase / 5-amino-6-(5-phospho-D-ribitylamino)uracil phosphatase: A9237_08755.
* Thiamin diphosphate <=> Thiamin monophosphate. Thiamin diphosphate + H2O <=> Thiamin monophosphate + Orthophosphate (R00615, EC 3.6.1.-). Catalysed by ribosome biogenesis GTPase / thiamine phosphate phosphatase: A9237_09550, A9237_25120.
* Thiamin diphosphate <=> Thiamin triphosphate. Thiamin diphosphate + ADP <=> Thiamin triphosphate + AMP (R11319, EC 2.7.4.3). Catalysed by adenylate kinase: A9237_04185.
* Inositol 1-phosphate <=> myo-Inositol. Inositol 1-phosphate + H2O <=> myo-Inositol + Orthophosphate (R01185, EC 3.1.3.25). Catalysed by myo-inositol-1(or 4)-monophosphatase: A9237_05400.
* myo-Inositol <=> 2,4,6/3,5-Pentahydroxycyclohexanone. myo-Inositol + NAD+ <=> 2,4,6/3,5-Pentahydroxycyclohexanone + NADH + H+ (R01183, EC 1.1.1.18). Catalysed by myo-inositol 2-dehydrogenase / D-chiro-inositol 1-dehydrogenase: A9237_25130.
* 2,4,6/3,5-Pentahydroxycyclohexanone <=> 3D-3,5/4-Trihydroxycyclohexane-1,2-dione. 2,4,6/3,5-Pentahydroxycyclohexanone <=> 3D-3,5/4-Trihydroxycyclohexane-1,2-dione + H2O (R02782, EC 4.2.1.44). Catalysed by inosose dehydratase: A9237_25170, A9237_25190.
* 3D-3,5/4-Trihydroxycyclohexane-1,2-dione <=> 5-Deoxy-D-glucuronate. 3D-3,5/4-Trihydroxycyclohexane-1,2-dione + H2O <=> 5-Deoxy-D-glucuronate (R08603, EC 3.7.1.22). Catalysed by 3D-(3,5/4)-trihydroxycyclohexane-1,2-dione acylhydrolase (decyclizing): A9237_25165.
* 5-Deoxy-D-glucuronate <=> 2-Deoxy-5-keto-D-gluconic acid (R08503, EC 5.3.1.30). Catalysed by 5-deoxy-glucuronate isomerase: A9237_25150.
* Menaquinone <=> Menaquinol. Menaquinone + H+ + NADH <=> Menaquinol + NAD+ (R02964, EC 1.6.5.2). Catalysed by NAD(P)H dehydrogenase (quinone): A9237_25625; NAD(P)H dehydrogenase (quinone): A9237_12650, A9237_26150; NAD(P)H dehydrogenase (quinone): A9237_16130.
* 2-Polyprenyl-6-methoxyphenol <=> 2-Polyprenyl-6-methoxy-1,4-benzoquinone. 2-Polyprenyl-6-methoxyphenol + Oxygen <=> 2-Polyprenyl-6-methoxy-1,4-benzoquinone + H2O (R08773, EC 1.14.13.-). Catalysed by 2-octaprenyl-6-methoxyphenol hydroxylase: A9237_10910.
* 2-Polyprenyl-6-methoxy-1,4-benzoquinone <=> 2-Polyprenyl-3-methyl-6-methoxy-1,4-benzoquinone. 2-Polyprenyl-6-methoxy-1,4-benzoquinone + S-Adenosyl-L-methionine <=> 2-Polyprenyl-3-methyl-6-methoxy-1,4-benzoquinone + S-Adenosyl-L-homocysteine (R08774). Catalysed by demethylmenaquinone methyltransferase / 2-methoxy-6-polyprenyl-1,4-benzoquinol methylase: A9237_07740.
* 2-Polyprenyl-3-methyl-6-methoxy-1,4-benzoquinone <=> 2-Polyprenyl-3-methyl-5-hydroxy-6-methoxy-1,4-benzoquinone. 2-Polyprenyl-3-methyl-6-methoxy-1,4-benzoquinone + Reduced acceptor + Oxygen <=> 2-Polyprenyl-3-methyl-5-hydroxy-6-methoxy-1,4-benzoquinone + Acceptor + H2O (R08775, EC 1.14.13.-). Catalysed by 3-demethoxyubiquinol 3-hydroxylase: ubiF.
* Links Ubiquinol and Ubiquinone. 2 Ubiquinol + Oxygen + 4 H+ <=> 2 Ubiquinone + 2 H2O + 4 H+ (R11325, EC 7.1.1.7). Catalysed by cytochrome bd ubiquinol oxidase subunit I: A9237_03060, A9237_20255, A9237_24650; cytochrome bd ubiquinol oxidase subunit II: A9237_03055, A9237_20250, A9237_24655.
* Links Ubiquinol and Ubiquinone. 2 Ubiquinol + Oxygen + 8 H+ <=> 2 Ubiquinone + 2 H2O + 8 H+ (R11335, EC 7.1.1.3). Catalysed by cytochrome o ubiquinol oxidase subunit II: A9237_19700; cytochrome o ubiquinol oxidase subunit I: A9237_19705.
* L-Aspartate 4-semialdehyde <=> Carboxynorspermidine. 1,3-Diaminopropane + L-Aspartate 4-semialdehyde + NADPH + H+ <=> Carboxynorspermidine + H2O + NADP+ (R09080, EC 1.5.1.43). Catalysed by carboxynorspermidine synthase: A9237_14585.
* Carboxynorspermidine <=> Norspermidine. Carboxynorspermidine <=> Norspermidine + CO2 (R09082, EC 4.1.1.96). Catalysed by carboxynorspermidine decarboxylase: A9237_14590.
* meso-2,6-Diaminoheptanedioate <=> UDP-N-acetylmuramoyl-L-alanyl-gamma-D-glutamyl-meso-2,6-diaminopimelate. ATP + UDP-N-acetylmuramoyl-L-alanyl-D-glutamate + meso-2,6-Diaminoheptanedioate <=> ADP + Orthophosphate + UDP-N-acetylmuramoyl-L-alanyl-gamma-D-glutamyl-meso-2,6-diaminopimelate (R02788, EC 6.3.2.13). Catalysed by UDP-N-acetylmuramoyl-L-alanyl-D-glutamate--2,6-diaminopimelate ligase: A9237_06115.
* UDP-N-acetylmuramoyl-L-alanyl-gamma-D-glutamyl-meso-2,6-diaminopimelate <=> UDP-N-acetylmuramoyl-L-alanyl-D-glutamyl-6-carboxy-L-lysyl-D-alanyl-D-alanine. ATP + UDP-N-acetylmuramoyl-L-alanyl-gamma-D-glutamyl-meso-2,6-diaminopimelate + D-Alanyl-D-alanine <=> ADP + Orthophosphate + UDP-N-acetylmuramoyl-L-alanyl-D-glutamyl-6-carboxy-L-lysyl-D-alanyl-D-alanine (R04617, EC 6.3.2.10). Catalysed by UDP-N-acetylmuramoyl-tripeptide--D-alanyl-D-alanine ligase: murF (A9237_06110).
* UDP-N-acetylmuramoyl-L-alanyl-D-glutamyl-6-carboxy-L-lysyl-D-alanyl-D-alanine <=> Undecaprenyl-diphospho-N-acetylmuramoyl-L-alanyl-D-glutamyl-meso-2,6-diaminopimeloyl-D-alanyl-D-alanine. UDP-N-acetylmuramoyl-L-alanyl-D-glutamyl-6-carboxy-L-lysyl-D-alanyl-D-alanine + di-trans,poly-cis-Undecaprenyl phosphate <=> UMP + Undecaprenyl-diphospho-N-acetylmuramoyl-L-alanyl-D-glutamyl-meso-2,6-diaminopimeloyl-D-alanyl-D-alanine (R05630, EC 2.7.8.13). Catalysed by phospho-N-acetylmuramoyl-pentapeptide-transferase: A9237_06105.
* Undecaprenyl-diphospho-N-acetylmuramoyl-L-alanyl-D-glutamyl-meso-2,6-diaminopimeloyl-D-alanyl-D-alanine <=> Undecaprenyl-diphospho-N-acetylmuramoyl-(N-acetylglucosamine)-L-alanyl-D-glutamyl-meso-2,6-diaminopimeloyl-D-alanyl-D-alanine. Undecaprenyl-diphospho-N-acetylmuramoyl-L-alanyl-D-glutamyl-meso-2,6-diaminopimeloyl-D-alanyl-D-alanine + UDP-N-acetyl-alpha-D-glucosamine <=> Undecaprenyl-diphospho-N-acetylmuramoyl-(N-acetylglucosamine)-L-alanyl-D-glutamyl-meso-2,6-diaminopimeloyl-D-alanyl-D-alanine + UDP (R05032, EC 2.4.1.227). Catalysed by UDP-N-acetylglucosamine--N-acetylmuramyl-(pentapeptide) pyrophosphoryl-undecaprenol N-acetylglucosamine transferase: A9237_06090.
* UDP-glucose <=> D-Glucose 1-phosphate. UDP-glucose + H2O <=> UMP + D-Glucose 1-phosphate (R00287, EC 3.6.1.9). Catalysed by nucleoside triphosphate diphosphatase: A9237_11025.
* Sucrose <=> D-Glucose + D-Fructose. Sucrose + H2O <=> D-Fructose + D-Glucose (R00801, EC 3.2.1.20, 3.2.1.26). Catalysed by alpha-glucosidase: A9237_13690; beta-fructofuranosidase: A9237_01410, A9237_17215, A9237_24235.
* Sucrose <=> D-Fructose. Sucrose + Amylose <=> D-Fructose + Amylose (R01823, EC 2.4.1.4). Catalysed by amylosucrase: A9237_25475.

The pathway described above: Metabolic pathways - Vibrio owensii
KEGG pathway vow01100
